One subsystem of Azorhizobium_SEED_model (AzizBenA/iABA974_SoF1_GEM), a genome-scale metabolic model of an organism or community that the file does not name: 3 reactions and 5 genes.
The model file names no subsystems; reactions are grouped by the subsystem or pathway that their identifiers have in BiGG, VMH, KEGG or MetaCyc, so a group may be only a fragment of its pathway.

1. ATP:acetate phosphotransferase, EC 2.7.2.1, 2.7.2.15
   ATP + Acetate <-> ADP + Acetylphosphate  (cytosol_0)
   Genes: fig|6666666.1103130.peg.3175 or fig|6666666.1103130.peg.2102

2. acetyl CoA phosphate acetyltransferase, EC 2.3.1.8
   Phosphate + Acetyl-CoA <-> CoA + Acetylphosphate  (cytosol_0)
   Genes: fig|6666666.1103130.peg.3176 or fig|6666666.1103130.peg.2101

3. L-arginine:taurine amidinotransferase, EC 2.1.4.1
   L-Arginine + Taurine <-> Ornithine + Taurocyamine  (cytosol_0)
   Genes: fig|6666666.1103130.peg.1611

Genes: fig|6666666.1103130.peg.3175, fig|6666666.1103130.peg.2102, fig|6666666.1103130.peg.1611, fig|6666666.1103130.peg.3176, fig|6666666.1103130.peg.2101

Subsystem: Taurine and hypotaurine metabolism